568813.3 (emmamglass/PATHGENN): Glycolysis / Gluconeogenesis
Organism: Streptococcus suis SC84
27 reactions and 41 genes.
The model file names no subsystems; reactions are grouped by the subsystem or pathway that their identifiers have in BiGG, VMH, KEGG or MetaCyc, so a group may be only a fragment of its pathway.
Gene identifiers with a prefix, such as llm:llmg_0627, appear to be sequence matches in KEGG and can belong to other species.

reaction | equation | compartment | EC | gene rule | PMID
Acetyl-Coa Synthetase | ATP + CoA + Acetate => Acetyl-CoA + PPi + AMP + H+ | cytosol | 6.2.1.1 | llm:llmg_0627 | -
DIHYDLIPACETRANS-RXN | Dihydrolipoamide + Acetyl-CoA <=> S-Acetyldihydrolipoamide + CoA | cytosol | 2.3.1.12 | ssb:SSUBM407_1708 | -
2-(alpha-Hydroxyethyl)thiamine diphosphate:lipoamide | Lipoamide + 2-Hydroxyethyl-ThPP <=> TPP + S-Acetyldihydrolipoamide | cytosol | 1.2.4.1 | ssb:SSUBM407_1710 or ssb:SSUBM407_1709 | -
pyruvate dehydrogenase E1 component alpha subunit | Pyruvate + TPP + H+ => CO2 + 2-Hydroxyethyl-ThPP | cytosol | 1.2.4.1, 2.2.1.6, 4.1.1.1 | ssb:SSUBM407_1753 or ssb:SSUBM407_1754 or ssb:SSUBM407_1710 or ssb:SSUBM407_1709 | -
ATP:alpha-D-glucose 6-phosphotransferase | ATP + ALPHA-D-GLUCOSE <=> 6-O-phosphonato-alpha-D-glucopyranose + ADP + H+ | cytosol | 2.7.1.1, 2.7.1.2 | myl:C3E77_01360 or sui:SSUJS14_0202 or pand:DRB87_05290 or cbe:Cbei_4565 or ssb:SSUBM407_1060 or jas:FJQ89_01375 | -
RXN-6182 | 6-O-phosphonato-alpha-D-glucopyranose <=> 6-O-phosphonato-beta-D-fructofuranose | cytosol | 5.3.1.9 | ssb:SSUBM407_1906 or eri:EEI45_01100 | -
6-phosphofructokinase | ATP + 6-O-phosphonato-beta-D-fructofuranose <=> ADP + H+ + 1,6-di-O-phosphonato-beta-D-fructofuranose | cytosol | 2.7.1.11 | ssb:SSUBM407_1320 | -
1,6-Diphosphofructose aldolase | 1,6-di-O-phosphonato-beta-D-fructofuranose <=> Glycerone-phosphate + Glyceraldehyde3-phosphate | cytosol | 4.1.2.13 | ssb:SSUBM407_0302 | -
Triosephosphate Isomerase | Glyceraldehyde3-phosphate <=> Glycerone-phosphate | cytosol | 5.3.1.1 | ssb:SSUBM407_0539 | -
3-phosphoglyceraldehyde dehydrogenase | Glyceraldehyde3-phosphate + NAD + Phosphate <=> 1,3-Bisphospho-D-glycerate + NADH + H+ | cytosol | 1.2.1.12, 1.2.1.59 | ssi:SSU0153 | -
3-PGK | 3-Phosphoglycerate + ATP <=> ADP + 1,3-Bisphospho-D-glycerate | cytosol | 2.7.2.3 | ssb:SSUBM407_0149 or dsd:GD606_04755 | -
Protein-N(pai)-phosphohistidine:sugar N(pai)-phosphotransferase | Protein N-pros-phosphohistidine + ALPHA-D-GLUCOSE <=> Protein histidine + 6-O-phosphonato-alpha-D-glucopyranose | cytosol | 2.7.1.69 | ssb:SSUBM407_0560 | -
Protein-N(pai)-phosphohistidine:sugar N(pai)-phosphotransferase | Ursin + Protein N-pros-phosphohistidine <=> Arbutin-6P + Protein histidine | cytosol | 2.7.1.69 | lax:APT61_04800 | -
Arbutin 6-phosphate glucohydrolase | Arbutin-6P + H2O <=> Quinol + beta-D-Glucose 6-phosphate | cytosol | 3.2.1.86 | ssv:SSU98_0186 or ssb:SSUBM407_1385 or ssb:SSUBM407_1931 or ssb:SSUBM407_1932 | -
Glucokinase | beta-D-Glucose + ATP <=> beta-D-Glucose 6-phosphate + ADP + H+ | cytosol | 2.7.1.1, 2.7.1.2 | myl:C3E77_01360 or sui:SSUJS14_0202 or pand:DRB87_05290 or cbe:Cbei_4565 or ssb:SSUBM407_1060 or jas:FJQ89_01375 | -
Glucose-6-Phosphate Isomerase | D-glucose-6-phosphate <=> beta-D-Glucose 6-phosphate | cytosol | 5.1.3.15, 5.3.1.9 | ssb:SSUBM407_1906 or eri:EEI45_01100 or splb:SFPGR_17730 | -
Glucose-6-Phosphate Isomerase | beta-D-Glucose 6-phosphate <=> D-fructose-6-phosphate | cytosol | 5.3.1.9 | ssb:SSUBM407_1906 or eri:EEI45_01100 | -
Salicin 6-phosphate glucohydrolase | Salicin-6P + H2O <=> Saligenin + beta-D-Glucose 6-phosphate | cytosol | 3.2.1.86 | ssv:SSU98_0186 or ssb:SSUBM407_1385 or ssb:SSUBM407_1931 or ssb:SSUBM407_1932 | -
Protein-N(pai)-phosphohistidine:sugar N(pai)-phosphotransferase | Salicin + Protein N-pros-phosphohistidine <=> Salicin-6P + Protein histidine | cytosol | 2.7.1.69 | lax:APT61_04800 | -
Phosphoglucomutase | Glucose-1-phosphate <=> D-glucose-6-phosphate | cytosol | 5.4.2.2, 5.4.2.5 | salx:SALLE_v1c03860 or ssb:SSUBM407_1186 | -
Aldose 1-epimerase | D-Glucose <=> beta-D-Glucose | cytosol | 5.1.3.3 | synp:Syn7502_02178 or ssv:SSU98_0443 or ssb:SSUBM407_0395 | -
ALCOHOL-DEHYDROG-RXN | Ethanol + NAD <=> Acetaldehyde + NADH + H+ | cytosol | 1.1.1.1, 1.1.1.71 | ssb:SSUBM407_0251 or ssi:SSU1217 or ssb:SSUBM407_0252 or lpl:lp_0082 | -
(S)-Lactate:NAD+ oxidoreductase | L-Lactate + NAD <=> NADH + Pyruvate + H+ | cytosol | 1.1.1.27 | ssb:SSUBM407_0854 | -
ATP:pyruvate 2-O-phosphotransferase | ADP + Phosphoenolpyruvate + H+ <=> ATP + Pyruvate | cytosol | 2.7.1.40 | ssu:SSU05_0544 | -
2-Phospho-D-glycerate 2,3-phosphomutase | 3-Phosphoglycerate <=> 2-Phospho-D-glycerate | cytosol | 5.4.2.1, 5.4.2.11, 5.4.2.12 | ssb:SSUBM407_1527 | -
14-3-2-protein | 2-Phospho-D-glycerate <=> H2O + Phosphoenolpyruvate | cytosol | 4.2.1.11 | ssb:SSUBM407_1397 | -
Enzyme N6-(Dihydrolipoyl)Lysine:Nad+ Oxidoreductase; Dihydrolipoyl Dehydrogenase | Dihydrolipoamide-E + NAD <=> Enzyme N6-(lipoyl)lysine + NADH + H+ | cytosol | 1.8.1.4 | ssb:SSUBM407_1707 | -

Genes: llm:llmg_0627, ssu:SSU05_0544, myl:C3E77_01360, sui:SSUJS14_0202, pand:DRB87_05290, cbe:Cbei_4565, ssb:SSUBM407_1060, jas:FJQ89_01375, salx:SALLE_v1c03860, ssb:SSUBM407_1186, synp:Syn7502_02178, ssv:SSU98_0443, ssb:SSUBM407_0395, ssb:SSUBM407_1906, eri:EEI45_01100, splb:SFPGR_17730, ssb:SSUBM407_0251, ssi:SSU1217, ssb:SSUBM407_0252, lpl:lp_0082, ssi:SSU0153, ssv:SSU98_0186, ssb:SSUBM407_1385, ssb:SSUBM407_1931, ssb:SSUBM407_1932, ssb:SSUBM407_1753, ssb:SSUBM407_1754, ssb:SSUBM407_1710, ssb:SSUBM407_1709, ssb:SSUBM407_1708, ssb:SSUBM407_0149, dsd:GD606_04755, ssb:SSUBM407_1397, ssb:SSUBM407_0560, ssb:SSUBM407_0539, ssb:SSUBM407_0302, ssb:SSUBM407_0854, ssb:SSUBM407_1527, lax:APT61_04800, ssb:SSUBM407_1320, ssb:SSUBM407_1707